De Novo Triacylglycerol Biosynthesis TG(a-21:0/20:0/a-13:0) (PW147956)

Organism: Mus musculus
Category: Metabolic
Propagated by homology from PW039043

Description:
A triglyceride (TG, triacylglycerol, TAG, or triacylglyceride) is an ester derived from glycerol and three fatty acids. Triglycerides are the main constituents of body fat in humans and other animals, as well as vegetable fat. They are also present in the blood to enable the bidirectional transference of adipose fat and blood glucose from the liver, and are a major component of human skin oils. (Wikipedia) De novo biosynthesis of triglycerides is also known as the phosphatidic acid pathway, and it is mainly associated with the liver and adipose tissue. All membrane-localized enzymes are coloured dark green in the image. First, dihydroxyacetone phosphate (or glycerone phosphate) from glycolysis is used by the cytosolic enzyme glycerol-3-phosphate dehydrogenase [NAD(+)] to synthesize sn-glycerol 3-phosphate. Second, the mitochondrial outer membrane enzyme glycerol-3-phosphate acyltransferase esterifies an acyl-group to the sn-1 position of sn-glycerol 3-phosphate to form 1-acyl-sn-glycerol 3-phosphate (lysophosphatidic acid or LPA). The next three steps are localized to the endoplasmic reticulum membrane. The enzyme 1-acyl-sn-glycerol-3-phosphate acyltransferase converts LPA into phosphatidic acid (1,2-diacyl-sn-glycerol 3-phosphate) by esterifying an acyl-group to the sn-2 position of the glycerol backbone. Next, magnesium-dependent phosphatidate phosphatase catalyzes the conversion of phosphatidic acid into diacylglycerol. Last, the enzyme diacylglycerol O-acyltransferase synthesizes triacylglycerol from diacylglycerol and a fatty acyl-CoA.

Reactions among these elements:
1. Dihydroxyacetone phosphate + NADH => Glycerol 3-phosphate + NAD; catalyst: Glycerol-3-phosphate dehydrogenase [NAD(+)], cytoplasmic (Gpd1)
2. Anteisoheneicosanoyl-CoA + Glycerol 3-phosphate => Coenzyme A + LysoPA(a-21:0/0:0); catalyst: Glycerol-3-phosphate acyltransferase (Gpam)
3. LysoPA(a-21:0/0:0) + Eicosanoyl-CoA => Coenzyme A + PA(a-21:0/20:0); catalyst: 1-Acyl-sn-glycerol-3-phosphate acyltransferase
4. PA(a-21:0/20:0) + Water => DG(a-21:0/20:0/0:0) + Phosphate; catalyst: Phosphatidate phosphatase
5. DG(a-21:0/20:0/0:0) + Anteisotridecanoyl-CoA => TG(a-21:0/20:0/a-13:0) + Coenzyme A; catalyst: Diacylglycerol O-acyltransferase

Proteins:
Glycerol-3-phosphate dehydrogenase [NAD(+)], cytoplasmic (Gpd1, P13707)

Metabolites:
Anteisoheneicosanoyl-CoA; Anteisotridecanoyl-CoA; Coenzyme A; DG(a-21:0/20:0/0:0); Dihydroxyacetone phosphate; Eicosanoyl-CoA; Glycerol 3-phosphate; Hydrogen Ion; LysoPA(a-21:0/0:0); NAD; NADH; PA(a-21:0/20:0); Phosphate; TG(a-21:0/20:0/a-13:0); Water